Organism: Mus musculus
Category: Metabolic

## Summary
A triglyceride (TG, triacylglycerol, TAG, or triacylglyceride) is an ester derived from glycerol and three fatty acids. Triglycerides are the main constituents of body fat in humans and other animals, as well as vegetable fat. They are also present in the blood to enable the bidirectional transference of adipose fat and blood glucose from the liver, and are a major component of human skin oils (Wikipedia). De novo biosynthesis of triglycerides is also known as the phosphatidic acid pathway, and it is mainly associated with the liver and adipose tissue. All membrane-localized enzymes are coloured dark green in the image. First, dihydroxyacetone phosphate (or glycerone phosphate) from glycolysis is used by the cytosolic enzyme glycerol-3-phosphate dehydrogenase [NAD(+)] to synthesize sn-glycerol 3-phosphate. Second, the mitochondrial outer membrane enzyme glycerol-3-phosphate acyltransferase esterifies an acyl-group to the sn-1 position of sn-glycerol 3-phosphate to form 1-acyl-sn-glycerol 3-phosphate (lysophosphatidic acid or LPA). The next three steps are localized to the endoplasmic reticulum membrane. The enzyme 1-acyl-sn-glycerol-3-phosphate acyltransferase converts LPA into phosphatidic acid (1,2-diacyl-sn-glycerol 3-phosphate) by esterifying an acyl-group to the sn-2 position of the glycerol backbone. Next, magnesium-dependent phosphatidate phosphatase catalyzes the conversion of phosphatidic acid into diacylglycerol. Last, the enzyme diacylglycerol O-acyltransferase synthesizes triacylglycerol from diacylglycerol and a fatty acyl-CoA.

## Reactions and transport
1. NADH + Dihydroxyacetone phosphate + Hydrogen Ion => NAD + Glycerol 3-phosphate; catalysed by Glycerol-3-phosphate dehydrogenase [NAD(+)], cytoplasmic (Gpd1)
2. Anteisoheneicosanoyl-CoA + Glycerol 3-phosphate => Coenzyme A + LPA(a-21:0/0:0); catalysed by Glycerol-3-phosphate acyltransferase 1, mitochondrial (Gpam)
3. Transport: LPA(a-21:0/0:0) [Mitochondrial Outer Membrane] => LPA(a-21:0/0:0) [Endoplasmic Reticulum Membrane]
4. Palmityl-CoA + LPA(a-21:0/0:0) => Coenzyme A + PA(a-21:0/16:0); catalysed by 1-acyl-sn-glycerol-3-phosphate acyltransferase beta (Agpat2)
5. Water + PA(a-21:0/16:0) => DG(a-21:0/16:0/0:0) + Phosphate; catalysed by Phosphatidate phosphatase LPIN1 (Lpin1)
6. DG(a-21:0/16:0/0:0) + Isononadecanoyl-CoA => Coenzyme A + TG(a-21:0/16:0/i-19:0); catalysed by Diacylglycerol O-acyltransferase 1 (Dgat1)

## Linked pathways
Glycolysis via Dihydroxyacetone phosphate

## Proteins
Diacylglycerol O-acyltransferase 1 (Dgat1, Q9Z2A7); Glycerol-3-phosphate acyltransferase 1, mitochondrial (Gpam, Q61586); Phosphatidate phosphatase LPIN1 (Lpin1, Q91ZP3); 1-acyl-sn-glycerol-3-phosphate acyltransferase beta (Agpat2, Q8K3K7); Glycerol-3-phosphate dehydrogenase [NAD(+)], cytoplasmic (Gpd1, P13707)

## Metabolites
Anteisoheneicosanoyl-CoA; Coenzyme A; DG(a-21:0/16:0/0:0); Dihydroxyacetone phosphate; Glycerol 3-phosphate; Hydrogen Ion; Isononadecanoyl-CoA; LPA(a-21:0/0:0); NAD; NADH; PA(a-21:0/16:0); Palmityl-CoA; Phosphate; TG(a-21:0/16:0/i-19:0); Water

Pathway: De Novo Triacylglycerol Biosynthesis TG(a-21:0/16:0/i-19:0) (SMP0103155, PW104195)